GCA_040096145.1 (dienerlab/2026_strain_course): genome-scale metabolic model of an organism or community that the file does not name (continued)
- 4-hydroxyacetophenone degradation: 4, 10
- factor 430 biosynthesis: 4, 2
- cob(II)yrinate a,c-diamide biosynthesis I (early cobalt insertion): 4, 2
- L-ascorbate degradation II (bacterial, aerobic): 4, 4
- L-ascorbate degradation I (bacterial, anaerobic): 4, 5
- benzoyl-CoA degradation III (anaerobic): 4, 11
- two-component alkanesulfonate monooxygenase: 4, 4
- enterobacterial common antigen biosynthesis: 4, 3
- heptadecane biosynthesis: 4, 1
- alkane biosynthesis I: 4, 1
- BAI-PWY: 4, 1
- sulfoquinovose degradation I: 4, 5
- fructan biosynthesis: 3, 1
- tetrapyrrole biosynthesis II (from glycine): 3, 3
- oleandomycin activation/inactivation: 3, 14
- ATP biosynthesis: 3, 12
- arsenate detoxification I: 3, 24
- ethylene biosynthesis III (microbes): 3, 8
- polyphosphate metabolism: 3, 6
- aminopropylcadaverine biosynthesis: 3, 6
- lactate biosynthesis (archaea): 3, 11
- L-rhamnose degradation II: 3, 12
- reductive monocarboxylic acid cycle: 3, 3
- acetate and ATP formation from acetyl-CoA I: 3, 4
- tetracenomycin C biosynthesis: 3, 3
- curacin A biosynthesis: 3, 3
- PWY-8328: 3, 1
- acetate conversion to acetyl-CoA: 3, 1
- L-alanine degradation II (to D-lactate): 3, 4
- L-glutamine biosynthesis I: 3, 1
- D-galactarate degradation II: 3, 13
- D-xylose degradation V: 3, 12
- mycolyl-arabinogalactan-peptidoglycan complex biosynthesis: 3, 1
- UDP-alpha-D-galactose biosynthesis: 3, 1
- citrate degradation: 3, 2
- L-threonine degradation II: 3, 4
- aerobactin biosynthesis: 3, 3
- glycolate and glyoxylate degradation II: 3, 1
- ectoine biosynthesis: 3, 8
- dipicolinate biosynthesis: 3, 6
- assimilatory sulfate reduction II: 3, 3
- 5,6-dimethylbenzimidazole biosynthesis I (aerobic): 3, 4
- thiamine diphosphate biosynthesis II (Bacillus): 3, 2
- thiamine diphosphate biosynthesis I (E. coli): 3, 2
- L-homocysteine biosynthesis: 3, 4
- beta-alanine degradation II: 3, 2
- 4-aminobutanoate degradation I: 3, 12
- 4-aminobutanoate degradation II: 3, 12
- D-sorbitol degradation I: 3, 2
- sucrose degradation VII (sucrose 3-dehydrogenase): 3, 2
- sucrose degradation I (sucrose phosphotransferase): 3, 2
- CMP-legionaminate biosynthesis I: 3, 2
- beta-(1,4)-mannan degradation: 3, 5
- beta-1,4-D-mannosyl-N-acetyl-D-glucosamine degradation: 3, 5
- PWY3O-1743: 3, 4
- urea degradation I: 3, 2
- L-cysteine degradation III: 3, 4
- putrescine degradation V: 3, 11
- 2,4-dinitrotoluene degradation: 3, 10
- pyruvate fermentation to propanoate II (acrylate pathway): 3, 1
- reductive acetyl coenzyme A pathway I (homoacetogenic bacteria): 3, 1
- formate assimilation into 5,10-methylenetetrahydrofolate: 3, 1
- ribose phosphorylation: 3, 3
- D-galactonate degradation: 3, 5
- D-glucosaminate degradation: 3, 2
- L-leucine degradation IV (Stickland reaction): 3, 3
- L-valine degradation III (oxidative Stickland reaction): 3, 3
- PWY-8184: 3, 3
- L-leucine degradation V (oxidative Stickland reaction): 3, 3
- mono-trans, poly-cis decaprenyl phosphate biosynthesis: 3, 2
- L-histidine degradation II: 3, 3
- N-acetylneuraminate and N-acetylmannosamine degradation II: 3, 1
- L-citrulline degradation: 3, 5
- aminopropanol phosphate biosynthesis II: 3, 3
- L-threonine biosynthesis: 3, 2
- 2,3-dihydroxybenzoate biosynthesis: 3, 4
- CMP-8-amino-3,8-dideoxy-D-manno-octulosonate biosynthesis: 3, 4
- trehalose biosynthesis IV: 3, 2
- methylglyoxal degradation I: 3, 5
- shikimate degradation I: 3, 3
- PYR-TO-BUT-NADPH: 3, 4
- L-lysine degradation IV: 3, 15
- thiamine diphosphate biosynthesis III (Staphylococcus): 3, 8
- 4-coumarate degradation (anaerobic): 3, 11
- 4-coumarate degradation (aerobic): 3, 11
- trans-caffeate degradation (aerobic): 3, 11
- fucose degradation: 3, 4
- dTDP-D-desosamine biosynthesis: 3, 3
- dTDP-N-acetylviosamine biosynthesis: 3, 3
- glycine betaine biosynthesis II (Gram-positive bacteria): 3, 11
- gamma-hexachlorocyclohexane degradation: 3, 10
- resorcinol degradation: 3, 10
- 4-sulfocatechol degradation: 3, 10
- chlorosalicylate degradation: 3, 10
- 2,4,6-trichlorophenol degradation: 3, 10
- 4-aminophenol degradation: 3, 10
- gamma-resorcylate degradation II: 3, 10
- gamma-resorcylate degradation I: 3, 10
- L-lysine degradation VI: 3, 1
- biotin biosynthesis from 8-amino-7-oxononanoate I: 3, 4
- cob(II)yrinate a,c-diamide biosynthesis II (late cobalt incorporation): 3, 2
- 3,8-divinyl-chlorophyllide a biosynthesis II (anaerobic): 3, 2
- heme b biosynthesis IV (Gram-positive bacteria): 3, 2
- L-sorbose degradation: 3, 3
- L-selenocysteine biosynthesis I (bacteria): 3, 3
- 4-nitrotoluene degradation II: 3, 10
- 4-amino-2-methyl-5-diphosphomethylpyrimidine biosynthesis: 3, 2
- proline to cytochrome bo oxidase electron transfer: 3, 14
- parathion degradation: 3, 2
- methyl parathion degradation: 3, 2
- paraoxon degradation: 3, 2
- chlorpyrifos degradation: 3, 2
- nonaprenyl diphosphate biosynthesis I: 3, 1
- plastoquinol-9 biosynthesis II: 3, 2
- vanillin and vanillate degradation I: 3, 10
- vanillin and vanillate degradation II: 3, 10
- menaquinol-8 biosynthesis: 3, 1
- menaquinol-9 biosynthesis: 3, 1
- menaquinol-6 biosynthesis: 3, 1
- menaquinol-4 biosynthesis I: 3, 1
- protein S-nitrosylation and denitrosylation: 3, 4
- thioredoxin pathway: 3, 1
- mupirocin biosynthesis: 3, 6
- glutathione-glutaredoxin redox reactions: 3, 1
- citrate lyase activation: 3, 5
- lipoate salvage II: 3, 1
- lipoate biosynthesis and incorporation II: 3, 1
- lipoate salvage I: 3, 1
- tRNA-uridine 2-thiolation and selenation (bacteria): 3, 4
- molybdopterin biosynthesis: 3, 4
- sulfoquinovose degradation VI: 3, 4
- PPI-HYD: 2, 1
- NA-F0F1ATPSYN: 2, 12
- PI-ABC-TRANS: 2, 22
- molybdenum cofactor biosynthesis: 2, 14
- L-glutamine degradation II: 2, 4
- cyanate degradation: 2, 5
- CO2 fixation into oxaloacetate (anaplerotic): 2, 5
- NAD biosynthesis III (from nicotinamide): 2, 2
- guadinomine B biosynthesis: 2, 3
- flavin biosynthesis IV (mammalian): 2, 1
- L-methionine degradation I (to L-homocysteine): 2, 1
- S-adenosyl-L-methionine biosynthesis: 2, 1
- spermine biosynthesis: 2, 2
- spermidine biosynthesis III: 2, 5
- adenosine nucleotides degradation III: 2, 2
- L-lactaldehyde degradation (aerobic): 2, 10
- L-malate degradation II: 2, 3
- L-serine degradation: 2, 2
- D-serine degradation: 2, 1
- 2-aminoethylphosphonate degradation I: 2, 1
- triethylamine degradation: 2, 1
- sulfoacetaldehyde degradation IV: 2, 1
- acetate and ATP formation from acetyl-CoA II: 2, 1
- sulfoacetaldehyde degradation I: 2, 4
- sulfolactate degradation II: 2, 4
- L-glutamate biosynthesis II: 2, 4
- L-glutamate degradation X: 2, 4
- PWY-8189: 2, 2
- L-arabinose degradation III: 2, 12
- D-galacturonate degradation II: 2, 11
- D-glucuronate degradation II: 2, 11
- teichuronic acid biosynthesis (B. subtilis 168): 2, 2
- glycine degradation (Stickland reaction): 2, 3
- oxalate degradation III: 2, 3
- spermidine biosynthesis II: 2, 5
- PWY-6559-2: 2, 5
- grixazone biosynthesis: 2, 5
- L-methionine biosynthesis IV: 2, 5
- cremeomycin biosynthesis: 2, 5
- L-asparagine biosynthesis I: 2, 2
- L-glutamate degradation IX (via 4-aminobutanoate): 2, 2
- glutathione biosynthesis: 2, 3
- ophthalmate biosynthesis: 2, 3
- arginomycin biosynthesis: 2, 1
- blasticidin S biosynthesis: 2, 1
- dissimilatory sulfate reduction I (to hydrogen sufide)): 2, 2
- sulfite oxidation III: 2, 2
- selenate reduction: 2, 2
- putrescine biosynthesis I: 2, 5
- L-arginine degradation III (arginine decarboxylase/agmatinase pathway): 2, 5
- creatinine degradation II: 2, 2
- thiamine salvage I: 2, 2
- trans-cinnamoyl-CoA biosynthesis: 2, 1
- vancomycin resistance I: 2, 2
- glycine biosynthesis IV: 2, 1
- mannitol degradation I: 2, 3
- D-mannose degradation I: 2, 3
- PWY3: 2, 3
- PWY-8120: 2, 4
- glycine biosynthesis I: 2, 1
- anthranilate degradation III (anaerobic): 2, 1
- anthranilate degradation II (aerobic): 2, 1
- 2-heptyl-3-hydroxy-4(1H)-quinolone biosynthesis: 2, 1
- aurachin RE biosynthesis: 2, 1
- aurachin A, B, C and D biosynthesis: 2, 1
- glycerol degradation II: 2, 3
- phosphatidylcholine resynthesis via glycerophosphocholine: 2, 2
- PRPP biosynthesis: 2, 1
- RIB5PISOM-RXN-PWY: 2, 1
- GAPDHSYNEC-RXN-PWY: 2, 3
- L-glucose degradation: 2, 3
- galactitol degradation: 2, 4
- guanine and guanosine salvage III: 2, 1
- mevalonate degradation: 2, 0
- S-methyl-5'-thioadenosine degradation II: 2, 1
- alginate degradation: 2, 2
- D-arabitol degradation: 2, 2
- tetrahydrofolate salvage from 5,10-methenyltetrahydrofolate: 2, 2
- trans, trans-farnesyl diphosphate biosynthesis: 2, 1
- L-tyrosine biosynthesis II: 2, 7
- L-tyrosine biosynthesis III: 2, 7
- 4-aminobenzoate biosynthesis: 2, 6
- 3-dehydroquinate biosynthesis I: 2, 4
- L-lysine biosynthesis V: 2, 6
- L-arginine degradation XI: 2, 1
- fructose degradation: 2, 3
- N-acetylneuraminate and N-acetylmannosamine degradation I: 2, 1
- dTDP-D-forosamine biosynthesis: 2, 2
- dTDP-3-acetamido-alpha-D-fucose biosynthesis: 2, 2
- dTDP-D-olivose, dTDP-D-oliose and dTDP-D-mycarose biosynthesis: 2, 2
- dTDP-L-olivose biosynthesis: 2, 2
- dTDP-L-mycarose biosynthesis: 2, 2
- dTDP-L-megosamine biosynthesis: 2, 2
- dTDP-4-O-demethyl-beta-L-noviose biosynthesis: 2, 2
- dTDP-D-beta-fucofuranose biosynthesis: 2, 2
- dTDP-3-acetamido-3,6-dideoxy-alpha-D-glucose biosynthesis: 2, 2
- dTDP-6-deoxy-alpha-D-allose biosynthesis: 2, 2
- dTDP-alpha-D-mycaminose biosynthesis: 2, 2
- dTDP-beta-L-4-epi-vancosamine biosynthesis: 2, 2
- dTDP-beta-L-digitoxose biosynthesis: 2, 2
- dTDP-D-ravidosamine and dTDP-4-acetyl-D-ravidosamine biosynthesis: 2, 2
- dTDP-L-daunosamine biosynthesis: 2, 2
- dTDP-sibirosamine biosynthesis: 2, 2
- (S,S)-butanediol degradation: 2, 1
- (S,S)-butanediol biosynthesis: 2, 1
- glycerol degradation III: 2, 7
- quinate degradation II: 2, 2
- D-xylose degradation VI: 2, 1
- biotin biosynthesis from 8-amino-7-oxononanoate II: 2, 3
- biotin biosynthesis from 8-amino-7-oxononanoate III: 2, 3
- 8-amino-7-oxononanoate biosynthesis III: 2, 3
- indolmycin biosynthesis: 2, 3
- hydroxymethylpyrimidine salvage: 2, 2
- cyclohexanol degradation: 2, 10
- 4-chloronitrobenzene degradation: 2, 8
- 2-amino-3-carboxymuconate semialdehyde degradation to 2-hydroxypentadienoate: 2, 8
- 2-aminophenol degradation: 2, 8
- Kdo transfer to lipid IVA I: 2, 1
- Kdo transfer to lipid IVA (P. putida): 2, 1
- Kdo transfer to lipid IVA (P. gingivalis): 2, 1
- Kdo transfer to lipid IVA (generic): 2, 1
- Kdo transfer to lipid IVA (Brucella): 2, 1
- Kdo transfer to lipid IVA (H. pylori): 2, 1
- (5R)-carbapenem carboxylate biosynthesis: 2, 9
- 4-toluenesulfonate degradation I: 2, 6
- 2-chloroacrylate degradation I: 2, 0
- formaldehyde oxidation V (bacillithiol-dependent): 2, 1
- formaldehyde oxidation III (mycothiol-dependent): 2, 1
- conversion of succinate to propanoate: 2, 3
- D-sorbitol degradation II: 2, 3
- rhizobactin 1021 biosynthesis: 2, 4
- baumannoferrin biosynthesis: 2, 4
- vitamin E biosynthesis (tocopherols): 2, 1
- uracil degradation III: 2, 3
- pyrroloquinoline quinone biosynthesis: 2, 1
- candicidin biosynthesis: 2, 2
- NADPH to cytochrome c oxidase via plastocyanin: 2, 3
- acyl carrier protein metabolism: 2, 2
- FD-NADH-OXIDO: 2, 1
- NADH to cytochrome bo oxidase electron transfer II: 2, 23
- NADH to cytochrome bd oxidase electron transfer II: 2, 22
- nitrate reduction VIIIb (dissimilatory): 2, 24
- (Kdo)2-lipid A biosynthesis I: 2, 4
- L-carnitine degradation I: 2, 4
- demethylmenaquinol-9 biosynthesis: 2, 1
- demethylmenaquinol-8 biosynthesis I: 2, 1
- demethylmenaquinol-6 biosynthesis I: 2, 1
- demethylmenaquinol-4 biosynthesis: 2, 1
- 2-O-alpha-mannosyl-D-glycerate degradation: 2, 3
- glycolate and glyoxylate degradation III: 2, 0
- malonate degradation I (biotin-independent): 2, 3
- pyruvate to cytochrome bo oxidase electron transfer: 2, 7
- pyruvate to cytochrome bd oxidase electron transfer: 2, 6
- trehalose biosynthesis V: 2, 3
- bile acid 7alpha-dehydroxylation: 2, 1
- NADH repair (prokaryotes): 2, 1
- NADPH repair (prokaryotes): 2, 1
- [2Fe-2S] iron-sulfur cluster biosynthesis: 2, 3
- bis(guanylyl molybdopterin) cofactor sulfurylation: 2, 3
- cytidylyl molybdenum cofactor sulfurylation: 2, 3
- L-alanine biosynthesis III: 2, 3
- bile acid 7beta-dehydroxylation: 2, 1
- BACTERIOFERRITIN-PWY: 1, 3
- dipyrromethane cofactor biosynthesis: 1, 1
- arsenate detoxification III (mycothiol): 1, 12
- arsenate detoxification II: 1, 12
- roxarsone degradation I: 1, 12
- PWY-8421: 1, 12
- PWY-8422: 1, 12
- PWY-8423: 1, 12
- PWY2B4Q-9: 1, 12
- urea degradation II: 1, 1
- H2CO3-ANHYDRASE: 1, 4
- adenine and adenosine salvage VI: 1, 0
- methylglyoxal degradation VII: 1, 10
- L-glutamate degradation I: 1, 1
- ethene biosynthesis IV (engineered): 1, 1
- L-glutamate biosynthesis III: 1, 4
- 5-oxo-L-proline metabolism: 1, 3
- L-alanine biosynthesis II: 1, 2
- trans-4-hydroxy-L-proline degradation II: 1, 11
- L-lyxonate degradation: 1, 11
- oxalate degradation IV: 1, 7
- UDP-alpha-D-glucuronate biosynthesis (from UDP-glucose): 1, 1
- phosphonoacetate degradation: 1, 1
- glycine biosynthesis III: 1, 9
- CMP-N-acetylneuraminate biosynthesis II (bacteria): 1, 1
- UDP-N-acetyl-D-galactosamine biosynthesis I: 1, 1
- UDP-2,3-diacetamido-2,3-dideoxy-alpha-D-mannuronate biosynthesis: 1, 1
- UDP-N-acetyl-alpha-D-galactosaminuronate biosynthesis: 1, 1
- desferrioxamine E biosynthesis: 1, 4
- desferrioxamine B biosynthesis: 1, 4
- bisucaberin biosynthesis: 1, 4
- PWY0-1601: 1, 4
- L-asparagine biosynthesis II: 1, 2
- PWY-8402: 1, 2
- beta-alanine biosynthesis III: 1, 1
- PWY-8419: 1, 4
- formate oxidation to CO2: 1, 2
- oxalate degradation VI: 1, 2
- roseoflavin biosynthesis: 1, 1
- PWY4: 1, 1
- L-arginine degradation IV (arginine decarboxylase/agmatine deiminase pathway): 1, 4
- putrescine biosynthesis II: 1, 4
- arginine dependent acid resistance: 1, 4
- D-cycloserine biosynthesis: 1, 1
- formaldehyde oxidation IV (thiol-independent): 1, 10
- creatinine degradation I: 1, 1
- putrescine biosynthesis III: 1, 3
- INDOLE-SALVAGE-PWY: 1, 1
- L-homophenylalanine biosynthesis: 1, 3
- PWY-8274: 1, 1
- N-methylpyrrolidone degradation: 1, 10
- nicotine degradation II (pyrrolidine pathway): 1, 10
- jadomycin biosynthesis: 1, 4
- nitrate reduction V (assimilatory): 1, 2
- 3-oxoadipate degradation: 1, 4
- 4-methylcatechol degradation (ortho cleavage): 1, 4
- thiosulfate oxidation I (to tetrathionate): 1, 2
- GDP-D-rhamnose biosynthesis: 1, 1
- GDP-6-deoxy-D-talose biosynthesis: 1, 1
- GDP-D-perosamine biosynthesis: 1, 1
- GDP-L-colitose biosynthesis: 1, 1
- GDP-mycosamine biosynthesis: 1, 1
- PWY-8225: 1, 1
- GDP-N-formyl-alpha-D-perosamine biosynthesis: 1, 1
- ergothioneine biosynthesis I (bacteria): 1, 2
- pyrimidine nucleobases salvage I: 1, 1
- type IV lipoteichoic acid biosynthesis (S. pneumoniae): 1, 1
- cell-surface glycoconjugate-linked phosphocholine biosynthesis: 1, 1
- prenylated FMNH2 biosynthesis: 1, 1
- phosphatidylcholine biosynthesis I: 1, 1
- glycerol degradation V: 1, 2
- cytidine-5'-diphosphate-glycerol biosynthesis: 1, 12
- D-tagatose degradation: 1, 2
- ascorbate glutathione cycle: 1, 2
- aldoxime degradation: 1, 1
- 4-methylphenol degradation to protocatechuate: 1, 10
- 4-hydroxybenzoate biosynthesis II (bacteria): 1, 1
- phenolphthiocerol biosynthesis: 1, 1
- p-HBAD biosynthesis: 1, 1
- polybrominated phenols biosynthesis: 1, 1
- polybrominated dihydroxylated diphenyl ethers biosynthesis: 1, 1
- spongiadioxin C biosynthesis: 1, 1
- CMP-2-keto-3-deoxy-D-glycero-D-galacto-nononate biosynthesis: 1, 1
- UDP-alpha-D-galacturonate biosynthesis I (from UDP-D-glucuronate): 1, 1
- UDP-beta-L-arabinose biosynthesis I (from UDP-alpha-D-xylose): 1, 1
- acinetobactin biosynthesis: 1, 1
- anguibactin biosynthesis: 1, 1
- vanchrobactin biosynthesis: 1, 1
- myxochelin A and B biosynthesis: 1, 1
- ribitol degradation: 1, 1
- xylitol degradation: 1, 1
- geranyl diphosphate biosynthesis: 1, 1
- taurine biosynthesis I: 1, 1
- vitamin B6 degradation: 1, 2
- bacilysin biosynthesis: 1, 4
- chloramphenicol biosynthesis: 1, 3
- salicylate biosynthesis I: 1, 2
- 3-dimethylallyl-4-hydroxybenzoate biosynthesis: 1, 4
- D-gluconate degradation: 1, 1
- L-idonate degradation: 1, 1
- thiosulfate disproportionation IV (rhodanese): 1, 4
- L-arginine degradation X (arginine monooxygenase pathway): 1, 1
- geranylgeranyl diphosphate biosynthesis: 1, 1
- ferulate degradation: 1, 1
- gentisate degradation II: 1, 1
- L-arabinose degradation V: 1, 1
- phenylethylamine degradation II: 1, 10
- styrene degradation: 1, 10
- phenylethanol degradation: 1, 10
- phenylacetate degradation II (anaerobic): 1, 1
- catechol degradation to 2-hydroxypentadienoate II: 1, 10
- protocatechuate degradation III (para-cleavage pathway): 1, 10
- 4-amino-3-hydroxybenzoate degradation: 1, 10
- 2,3-dihydroxybenzoate degradation: 1, 10
- phenylmercury acetate degradation: 1, 3
- L-ascorbate biosynthesis III: 1, 3
- 2-keto-L-gulonate biosynthesis: 1, 3
- D-galactose degradation II: 1, 0
- naphthalene degradation (aerobic): 1, 8
- carbaryl degradation: 1, 8
- gallate biosynthesis: 1, 1
- 8-amino-7-oxononanoate biosynthesis II: 1, 2
- Kdo transfer to lipid IVA II: 1, 1
- Kdo transfer to lipid IVA (Vibrio cholerae serogroup O1 El Tor): 1, 1
- lactose degradation II: 1, 7
- nylon-6 oligomer degradation: 1, 10
- p-cumate degradation to 2-hydroxypentadienoate: 1, 1
- fluoroacetate degradation: 1, 0
- butachlor degradation: 1, 0
- toluene degradation II (aerobic) (via 4-methylcatechol): 1, 2
- taurine degradation IV: 1, 1
- clavulanate biosynthesis: 1, 1
- 4-aminobenzoate biosynthesis II: 1, 3
- benzoyl-CoA degradation II (anaerobic): 1, 3
- toluene degradation to benzoyl-CoA (anaerobic): 1, 1
- GDP-D-glycero-alpha-D-manno-heptose biosynthesis: 1, 2
- dibenzothiophene desulfurization: 1, 3
- mannosylglycerate biosynthesis I: 1, 1
- pyoverdine I biosynthesis: 1, 3
- ectoine degradation: 1, 3
- sulfoacetaldehyde degradation II: 1, 7
- cyanuric acid degradation II: 1, 1
- cyanuric acid degradation I: 1, 1
- 3-methylthiopropanoate biosynthesis: 1, 1
- putrescine degradation II: 1, 10
- bryostatin biosynthesis: 1, 2
- pederin biosynthesis: 1, 2
- PWY-8438: 1, 2
- arsenate detoxification III: 1, 3
- L-glutamate biosynthesis V: 1, 1
- acyl-CoA hydrolysis: 1, 3
- photosynthesis light reactions: 1, 1
- PWY-8275: 1, 0
- PYR-ACCOA-FROX: 1, 0
- acyl carrier protein activation: 1, 1
- petrobactin biosynthesis: 1, 1
- very long chain fatty acid biosynthesis I: 1, 2
- queuosine biosynthesis: 1, 1
- queuosine biosynthesis II (queuine salvage): 1, 1
- queuosine biosynthesis III (queuosine salvage): 1, 1
- lipoate biosynthesis and incorporation III (Bacillus): 1, 1
- lipoate biosynthesis and incorporation I: 1, 1
- beta myrcene degradation: 1, 10
- Escherichia coli serotype O:86 O antigen biosynthesis: 1, 1
- Escherichia coli serotype O:104 O antigen biosynthesis: 1, 1
- Escherichia coli serotype O:9a O antigen biosynthesis: 1, 1
- Escherichia coli serotype O:77/Salmonella enterica serotype O:6,14 O antigen biosynthesis: 1, 1
- Salmonella enterica serotype O:18 O antigen biosynthesis: 1, 1
- Salmonella enterica serotype O:6,7 O antigen biosynthesis: 1, 1
- Escherichia coli serotype O:15 O antigen biosynthesis: 1, 1
- Escherichia coli serotype O:7 O antigen biosynthesis: 1, 1
- Escherichia coli serotype O:8 O antigen biosynthesis: 1, 1
- Escherichia coli serotype O:55/Salmonella enterica serotype O:50 O antigen biosynthesis: 1, 1
- Escherichia coli serotype O:56 O antigen biosynthesis: 1, 1
- Escherichia coli serotype O:107 O antigen biosynthesis: 1, 1
- Escherichia coli serotype O:117 O antigen biosynthesis: 1, 1
- Escherichia coli serotype O:111/Salmonella enterica serotype O:35 O antigen biosynthesis: 1, 1
- Escherichia coli serotype O:128 O antigen biosynthesis: 1, 1
- Escherichia coli serotype O:157/Salmonella enterica serotype O:30 O antigen biosynthesis: 1, 1
- Escherichia coli serotype O:152 O antigen biosynthesis: 1, 1
- Salmonella enterica serotype O:13 O antigen biosynthesis: 1, 1
- Escherichia coli serotype O:127 O antigen biosynthesis: 1, 1
- Shigella boydii serotype 6 O antigen biosynthesis: 1, 1
- Escherichia coli serotype O:169 O antigen biosynthesis: 1, 1
- Escherichia coli serotype O:183/Shigella boydii serotype O:10 O antigen biosynthesis: 1, 1
- Escherichia coli serotype O:21/Salmonella enterica serotype O:38 O antigen biosynthesis: 1, 1
- Salmonella enterica serotype O:39 O antigen biosynthesis: 1, 1
- Escherichia coli serotype O:71/Salmonella enterica serotype O:28ac O antigen biosynthesis: 1, 1
- Escherichia coli serotype O:51/Salmonella enterica serotype O:57 O antigen biosynthesis: 1, 1
- Escherichia coli serotype O:177 O antigen biosynthesis: 1, 1
- Escherichia coli serotype O:9 O antigen biosynthesis: 1, 1
- Escherichia coli serotype O:2 O antigen biosynthesis: 1, 1
- Escherichia coli serotype O:50 O antigen biosynthesis: 1, 1
- Escherichia coli serotype O:149/Shigella boydii serotype O1 O antigen biosynthesis: 1, 1
- Escherichia coli serotype O:52 O antigen biosynthesis: 1, 1
- Escherichia coli serotype O:49 O antigen biosynthesis: 1, 1
- H. pylori 26695 O-antigen biosynthesis: 1, 1
- nitrogen fixation I (ferredoxin): 1, 2
- nitrogen fixation II (flavodoxin): 1, 2
- hydrogen production V: 1, 5
- lipid A-core biosynthesis (E. coli K-12): 1, 1
- lipid A-core biosynthesis (Salmonella): 1, 1
- creatinine degradation III: 1, 1
- CMP-pseudaminate biosynthesis: 1, 3
- 8-oxo-(d)GTP detoxification I: 1, 3
- octaprenyl diphosphate biosynthesis: 1, 1
- malonate decarboxylase activation: 1, 2
- all-trans-decaprenyl diphosphate biosynthesis: 1, 1
- L-arginine degradation VII (arginase 3 pathway): 1, 1
- L-ornithine degradation I (L-proline biosynthesis): 1, 1
- L-proline biosynthesis II (from arginine): 1, 1
- L-malate degradation I: 1, 2
- nitrate reduction I (denitrification): 1, 6
- nitrate reduction VII (denitrification): 1, 6
- nitrate reduction III (dissimilatory): 1, 6
- nitrate reduction VIII (dissimilatory): 1, 6
- taurine biosynthesis II: 1, 1
- 4-toluenecarboxylate degradation: 1, 2
- phenazine-1-carboxylate biosynthesis: 1, 3
- validamycin biosynthesis: 1, 3
- L-rhamnose degradation III: 1, 3
- D-threitol degradation: 1, 3
- L-threitol degradation: 1, 3
- erythritol degradation II: 1, 3
- erythritol degradation I: 1, 3
- D-apionate degradation II (RLP decarboxylase): 1, 3
- D-apionate degradation I (xylose isomerase family decarboxylase): 1, 3
- diazepinomicin biosynthesis: 1, 3
- malonate degradation II (biotin-dependent): 1, 1
- dimethylsulfoniopropanoate biosynthesis III (algae and phytoplankton): 1, 5
- cellulose biosynthesis: 1, 2
- pectin degradation I: 1, 1
- dimethyl sulfoxide degradation: 1, 11
- phosphatidylinositol biosynthesis I (bacteria): 1, 1
- di-myo-inositol phosphate biosynthesis: 1, 1
- mycothiol biosynthesis: 1, 1
- arsenite oxidation I (respiratory): 1, 2
- arsenite to oxygen electron transfer (via azurin): 1, 2
- PWY1: 1, 2
- choline degradation III: 1, 1
- 5,6-dimethylbenzimidazole biosynthesis II (anaerobic): 1, 1
- PWY-8095: 1, 1
- PWY-8096: 1, 1
- PWY-8097: 1, 1
- PWY-8431: 1, 0
- L-tryptophan degradation II (via pyruvate): 1, 0
- sulfoquinovosyl diacylglycerides and sulfoquinovosyl glycerol degradation: 1, 1
- sulfoquinovose degradation III: 1, 1
- sulfoquinovose degradation V: 1, 1
- NA-TRANSLOCATING-RNF: 1, 3
- (1,4)-beta-D-xylan degradation: 1, 8
- D-lactate to cytochrome bo oxidase electron transfer: 1, 5
- SKATOLE-PWY-GS: 1, 1

Biomass reaction Bacterial Gram-negative biomass reaction: 34.9229 H2O + 0.00338811 TPP + 0.00338811 Riboflavin + 0.00729445 Fe2+ + 0.00729445 fe3 + 40.1655 ATP + 0.00338811 NAD + 0.00338811 GSH + 0.00338811 NADP + 0.249808 L-Glutamate + 0.249808 L-Glutamine + 0.00338811 CoA + 0.136423 UTP + 0.00338811 FAD + 0.00338811 Pyridoxal phosphate + 0.145888 L-Methionine + 0.00338811 S-Adenosyl-L-methionine + 0.204842 L-Serine + 0.487625 L-Alanine + 0.00338811 Heme + 0.203372 GTP + 0.228824 L-Aspartate + 0.581552 Glycine + 0.325749 L-Lysine + 0.228824 L-Asparagine + 0.00729445 Sulfate + 0.280784 L-Arginine + 0.126318 CTP + 0.00338811 Putrescine + 0.0539585 L-Tryptophan + 0.175865 L-Phenylalanine + 0.130899 L-Tyrosine + 0.240815 L-Threonine + 0.0869331 L-Cysteine + 0.00338811 Tetrahydrofolate + 0.00338811 10-Formyltetrahydrofolate + 0.00338811 5-Methyltetrahydrofolate + 0.427671 L-Leucine + 0.0246833 dATP + 0.0899308 L-Histidine + 0.401691 L-Valine + 0.209839 L-Proline + 0.0254861 dCTP + 0.0254861 dGTP + 0.00338811 Spermidine + 0.0246833 TTP + 0.275788 L-Isoleucine + 0.00338811 Siroheme + 0.00729445 Cl- + 0.013799 Bactoprenyl diphosphate + 0.00729445 Mn2+ + 0.00729445 Zn2+ + 0.00729445 Co2+ + 0.00338811 ACP + 0.00729445 Ca2+ + 0.00729445 Cu2+ + 0.00729445 K+ + 0.00338811 Calomide + 0.00338811 Menaquinone 8 + 0.00338811 2-Demethylmenaquinone 8 + 0.00729445 Mg + 0.0104044 Phosphatidylglycerol dioctadecanoyl + 0.0104044 phosphatidylethanolamine dioctadecanoyl + 0.0104044 Diisoheptadecanoylphosphatidylethanolamine + 0.0104044 Dianteisoheptadecanoylphosphatidylethanolamine + 0.0104044 Diisoheptadecanoylphosphatidylglycerol + 0.0104044 Dianteisoheptadecanoylphosphatidylglycerol + 0.0104044 Stearoylcardiolipin (B. subtilis) + 0.0104044 Isoheptadecanoylcardiolipin (B. subtilis) + 0.0104044 Anteisoheptadecanoylcardiolipin (B. subtilis) + 0.013799 core oligosaccharide lipid A + 0.013799 Peptidoglycan polymer (n subunits) => 0.731928 PPi + 39.9927 Phosphate + 40 H+ + 40 ADP + 0.00338811 Cobinamide + 0.00338811 apo-ACP + 0.00338811 Dimethylbenzimidazole + 0.013799 Peptidoglycan polymer (n-1 subunits) + Biomass